Skeletal Muscle ['T1(81429)'] (ACabbia/tissueModels-distance): Triacylglycerol Synthesis
Organism: an organism or community that the file does not name
9 reactions and 24 genes.
The model file names no subsystems; reactions are grouped by the subsystem or pathway that their identifiers have in BiGG, VMH, KEGG or MetaCyc, so a group may be only a fragment of its pathway.

reaction | equation | compartment | EC | gene rule | PMID
GPAM_hs: glycerol-3-phosphate acyltransferase | fatty acyl-CoA + sn-glycerol 3-phosphate(2-) -> 1-lysophosphatidic acid + coenzyme A(4-) + 2 H+ | cytoplasm | - | HGNC:24865 or HGNC:25193 | -
AGPAT1: 1-acylglycerol-3-phosphate O-acyltransferase 1 | fatty acyl-CoA + 1-lysophosphatidic acid -> coenzyme A(4-) + 6 H+ + phosphatidate(2-) | cytoplasm | - | HGNC:20880 or HGNC:20885 or HGNC:20886 or HGNC:25193 or HGNC:324 or HGNC:325 or HGNC:326 | -
PPAP: phosphatidic acid phosphatase | H2O + phosphatidate(2-) -> diglyceride + phosphate | cytoplasm | - | HGNC:9228 or HGNC:9229 or HGNC:9230 | -
DGAT: diacylglycerol acyltransferase | fatty acyl-CoA + diglyceride -> coenzyme A(4-) + 4 H+ + triglyceride | cytoplasm | - | HGNC:16940 or HGNC:2843 | -
LPS: lipase | H2O + triglyceride -> fatty acid anion + diglyceride + H+ | cytoplasm | - | HGNC:1848 or HGNC:18590 or HGNC:6619 or HGNC:6677 | -
LPS2: lipase | diglyceride + H2O -> fatty acid anion + H+ + monoglyceride | cytoplasm | - | HGNC:1848 or HGNC:6677 | -
LPS3: lipase | H2O + monoglyceride -> fatty acid anion + glycerol + H+ | cytoplasm | - | HGNC:17038 | -
MOGAT: monoacylglycerol acyltransferase | fatty acyl-CoA + monoglyceride -> coenzyme A(4-) + diglyceride + 4 H+ | cytoplasm | - | HGNC:18210 or HGNC:23248 | -
LPSe: lipase | H2O + triglyceride -> fatty acid anion + diglyceride + H+ | extracellular space | - | HGNC:6619 or HGNC:6622 or HGNC:6623 or HGNC:6677 or HGNC:9155 or HGNC:9156 | -